Vibrio Natriegens GEM (stelmo/VibrioNatriegens): Reactions with no subsystem (part 2 of 4)
Organism: Vibrio natriegens
790 reactions and 552 genes.

197. ATP:dTDP phosphotransferase, EC 2.7.4.6
   ATP + dTDP -> dTTP + ADP  (cytosol)
   Genes: ndk

198. dTTP diphosphohydrolase, EC 3.6.1.9
   H2O + dTTP -> H(+) + diphosphate + dTMP  (cytosol)
   Genes: mazG

199. thymidylate 5'-phosphohydrolase, EC 3.1.3.35
   H2O + dTMP -> thymidine + phosphate  (cytosol)
   Genes: ushA or ushA or surE or ushA or surE

200. ATP:thymidine 5'-phosphotransferase, EC 2.7.1.145, 2.7.1.21
   thymidine + ATP -> H(+) + ADP + dTMP  (cytosol)
   Genes: tdk

201. ATP:dUMP phosphotransferase
   dUMP + ATP -> ADP + dUDP  (cytosol)
   Genes: tmk

202. ATP:dUDP phosphotransferase, EC 2.7.4.6
   ATP + dUDP -> ADP + dUTP  (cytosol)
   Genes: ndk

203. CTP:formate 2'-oxidoreductase
   H(+) + formate + CTP -> H2O + CO2 + dCTP  (cytosol)
   Genes: nrdD

204. dCTP nucleotidohydrolase, EC 3.6.1.9, 3.6.1.12, 3.6.1.65
   H2O + dCTP -> H(+) + diphosphate + dCMP  (cytosol)
   Genes: mazG

205. dCMP aminohydrolase, EC 3.5.4.12
   H2O + H(+) + dCMP -> dUMP + NH4(+)  (cytosol)
   Genes: tadA

206. D-glucosamine-6-phosphate aminohydrolase (ketol isomerizing), EC 3.5.99.6
   H2O + D-glucosamine 6-phosphate <-> NH4(+) + beta-D-fructose 6-phosphate  (cytosol)
   Genes: nagB

207. ATP:carbamate phosphotransferase, EC 2.7.2.2
   hydrogencarbonate + NH4(+) + ATP <-> H2O + H(+) + ADP + carbamoyl phosphate  (cytosol)
   Genes: allK

208. carbamoyl-phosphate:L-aspartate carbamoyltransferase, EC 2.1.3.2
   L-aspartate + carbamoyl phosphate -> H(+) + N-carbamoyl-L-aspartate + phosphate  (cytosol)
   Genes: pyrB and pyrI

209. (S)-dihydroorotate amidohydrolase, EC 3.5.2.3
   H2O + (S)-dihydroorotate <-> H(+) + N-carbamoyl-L-aspartate  (cytosol)
   Genes: pyrC

210. N-acetylornithine carbamoyltransferase, EC 2.1.3.9
   N(2)-acetyl-L-ornithine + carbamoyl phosphate <-> H(+) + phosphate + N(2)-acetyl-L-citrulline  (cytosol)

211. N-acetyl-L-citrulline amidohydrolase
   H2O + N(2)-acetyl-L-citrulline -> acetate + L-citrulline  (cytosol)
   Genes: argE

212. L-citrulline:L-aspartate ligase (AMP-forming), EC 6.3.4.5
   L-aspartate + ATP + L-citrulline -> H(+) + diphosphate + AMP + 2-(N(omega)-L-arginino)succinate  (cytosol)
   Genes: argG

213. 2-(Nomega-L-arginino)succinate arginine-lyase (fumarate-forming), EC 4.3.2.1
   2-(N(omega)-L-arginino)succinate <-> fumarate + L-arginine  (cytosol)
   Genes: argH

214. (S)-malate hydro-lyase (fumarate-forming), EC 4.2.1.2
   (S)-malate <-> H2O + fumarate  (cytosol)
   Genes: fumC or fumA

215. L-aspartate oxidase
   fumarate + L-aspartate -> succinate + iminosuccinate  (cytosol)

216. succinate:CoA ligase (ADP-forming), EC 6.2.1.5
   succinate + ATP + CoA <-> phosphate + ADP + succinyl-CoA  (cytosol)
   Genes: sucD and sucC

217. succinyl-CoA:L-homoserine O-succinyltransferase, EC 2.3.1.46
   succinyl-CoA + L-homoserine -> CoA + O-succinyl-L-homoserine  (cytosol)
   Genes: metAS

218. O-phosphorylhomoserine:selenocysteine Se-(3-amino-3-carboxypropyl)transferase, EC 2.5.1.48
   L-cysteine + O-succinyl-L-homoserine -> H(+) + succinate + L,L-cystathionine  (cytosol)
   Genes: metB

219. O4-succinyl-L-homoserine:hydrogen sulfide S-(3-amino-3-carboxypropyl)transferase
   hydrogen sulfide + O-succinyl-L-homoserine <-> succinate + L-homocysteine  (cytosol)
   Genes: metB

220. 5-methyltetrahydropteroyltri-L-glutamate:L-homocysteine S-methyltransferase, EC 2.1.1.14
   L-homocysteine + 5-methyltetrahydropteroyltri-L-glutamate <-> L-methionine + tetrahydropteroyltri-L-glutamate  (cytosol)
   Genes: metE or metE

221. ATP:L-methionine S-adenosyltransferase, EC 2.5.1.6
   H2O + ATP + L-methionine -> diphosphate + phosphate + S-adenosyl-L-methionine  (cytosol)
   Genes: metK

222. coproporphyrinogen-III:S-adenosyl-L-methionine oxidoreductase(decarboxylating), EC 1.3.98.3
   coproporphyrinogen III + 2 S-adenosyl-L-methionine -> 2 CO2 + 2 5'-deoxyadenosine + protoporphyrinogen IX + 2 L-methionine  (cytosol)
   Genes: hemN

223. L-methionine methanethiol-lyase (deaminating2-oxobutanoate-forming), EC 4.4.1.11
   H2O + L-methionine -> methanethiol + 2-oxobutanoate + NH4(+)  (cytosol)
   Genes: metB

224. O-acetyl-L-homoserine:methanethiol 3-amino-3-carboxypropyltransferase, EC 2.5.1.49
   methanethiol + O-acetyl-L-homoserine -> H(+) + acetate + L-methionine  (cytosol)
   Genes: metB

225. propanoyl-CoA:formate C-propanoyltransferase
   2-oxobutanoate + CoA -> formate + propanoyl-CoA  (cytosol)
   Genes: pflB

226. formamidopyrimidine nucleoside triphosphate amidohydrolase, EC 3.5.4.16
   H2O + GTP <-> H(+) + formate + 7,8-dihydroneopterin 3'-triphosphate  (cytosol)
   Genes: folE

227. acetyl-CoA:formate C-acetyltransferase, EC 2.3.1.54
   formate + acetyl-CoA -> pyruvate + CoA  (cytosol)
   Genes: pflA or pflB

228. L-alanine:3-oxopropanoate aminotransferase, EC 2.6.1.18
   pyruvate + beta-alanine -> 3-oxopropanoate + L-alanine  (cytosol)
   Genes: bioA

229. 3-oxopropanoate:NADP+ oxidoreductase (decarboxylating, CoA-acetylating), EC 1.2.1.18
   3-oxopropanoate + CoA + NADP(+) -> CO2 + acetyl-CoA + NADPH  (cytosol)
   Genes: feaB or feaB or betB or aldA

230. acetyl-CoA:glycine C-acetyltransferase, EC 2.3.1.29
   acetyl-CoA + glycine <-> CoA + (2S)-2-amino-3-oxobutanoate  (cytosol)
   Genes: kbl

231. acetyl-CoA:oxaloacetate C-acetyltransferase (thioester-hydrolysing), EC 2.3.3.1, 2.3.3.16, 2.3.3.3
   H2O + oxaloacetate + acetyl-CoA -> H(+) + citrate + CoA  (cytosol)
   Genes: gltA

232. citrate hydro-lyase (cis-aconitate-forming)
   citrate <-> H2O + cis-aconitate  (cytosol)
   Genes: acnB

233. isocitrate hydro-lyase (cis-aconitate-forming)
   H2O + cis-aconitate <-> D-threo-isocitrate  (cytosol)
   Genes: acnB

234. isocitrate:NADP+ oxidoreductase
   D-threo-isocitrate + NADP(+) <-> (S)-oxalosuccinate + H(+) + NADPH  (cytosol)
   Genes: icd

235. isocitrate glyoxylate-lyase (succinate-forming), EC 4.1.3.1
   D-threo-isocitrate -> succinate + glyoxylate  (cytosol)
   Genes: aceA

236. (S)-ureidoglycine:glyoxylate aminotransferase, EC 2.6.1.112
   glyoxylate + (S)-2-ureidoglycine <-> glycine + N-carbamoyl-2-oxoglycine  (cytosol)
   Genes: iscS

237. 5-phospho-D-ribosylamine:glycine ligase (ADP-forming), EC 6.3.4.13
   ATP + glycine + 5-phospho-beta-D-ribosylamine -> N(1)-(5-phospho-beta-D-ribosyl)glycinamide + H(+) + phosphate + ADP  (cytosol)
   Genes: purD

238. 10-formyltetrahydrofolate:5'-phosphoribosylglycinamide formyltransferase, EC 2.1.2.2
   N(1)-(5-phospho-beta-D-ribosyl)glycinamide + (6R)-10-formyltetrahydrofolate -> N(2)-formyl-N(1)-(5-phospho-beta-D-ribosyl)glycinamide + H(+) + (6S)-5,6,7,8-tetrahydrofolate  (cytosol)
   Genes: purN

239. 5'-phosphoribosylformylglycinamide:L-glutamine amido-ligase (ADP-forming), EC 6.3.5.3
   N(2)-formyl-N(1)-(5-phospho-beta-D-ribosyl)glycinamide + H2O + ATP + L-glutamine -> 2-formamido-N(1)-(5-O-phospho-beta-D-ribosyl)acetamidine + H(+) + L-glutamate + phosphate + ADP  (cytosol)
   Genes: purL

240. 2-(formamido)-N1-(5-phosphoribosyl)acetamidine cyclo-ligase (ADP-forming), EC 6.3.3.1
   2-formamido-N(1)-(5-O-phospho-beta-D-ribosyl)acetamidine + ATP -> 5-amino-1-(5-phospho-beta-D-ribosyl)imidazole + H(+) + phosphate + ADP  (cytosol)
   Genes: purM

241. 5-amino-1-(5-phospho-D-ribosyl)imidazole:carbon-dioxide ligase (ADP-forming), EC 6.3.4.18
   5-amino-1-(5-phospho-beta-D-ribosyl)imidazole + hydrogencarbonate + ATP -> 2 H(+) + phosphate + ADP + 5-carboxyamino-1-(5-phospho-D-ribosyl)imidazole  (cytosol)
   Genes: purK

242. 5-carboxyamino-1-(5-phospho-D-ribosyl)imidazole carboxymutase, EC 5.4.99.18
   H(+) + 5-carboxyamino-1-(5-phospho-D-ribosyl)imidazole <-> 5-amino-1-(5-phospho-D-ribosyl)imidazole-4-carboxylate  (cytosol)
   Genes: purE

243. 1-(5-phosphoribosyl)-5-amino-4-carboxyimidazole:L-aspartate ligase (ADP-forming), EC 6.3.2.6
   L-aspartate + ATP + 5-amino-1-(5-phospho-D-ribosyl)imidazole-4-carboxylate -> 2 H(+) + phosphate + ADP + (2S)-2-[5-amino-1-(5-phospho-beta-D-ribosyl)imidazole-4-carboxamido]succinate  (cytosol)
   Genes: purC

244. 1-(5'-phosphoribosyl)-5-amino-4-(N-succinocarboxamide)-imidazole AMP-lyase, EC 4.3.2.2
   (2S)-2-[5-amino-1-(5-phospho-beta-D-ribosyl)imidazole-4-carboxamido]succinate -> fumarate + 5-amino-1-(5-phospho-beta-D-ribosyl)imidazole-4-carboxamide  (cytosol)
   Genes: purB

245. L-aspartate ammonia-lyase (fumarate-forming), EC 4.3.1.1
   L-aspartate <-> NH4(+) + fumarate  (cytosol)
   Genes: aspA or aspA

246. 2-phenylacetamide amidohydrolase
   H2O + 2-phenylacetamide <-> 2-phenylacetate + NH4(+)  (cytosol)
   Genes: ami

247. phenylacetate:CoA ligase, EC 6.2.1.30
   2-phenylacetate + ATP + CoA -> diphosphate + AMP + phenylacetyl-CoA  (cytosol)
   Genes: paaK or paaK

248. phenylacetyl-CoA:oxygen oxidoreductase (1,2-epoxidizing), EC 1.14.13.149
   H(+) + O2 + phenylacetyl-CoA + NADPH -> H2O + NADP(+) + 2-(1,2-epoxy-1,2-dihydrophenyl)acetyl-CoA  (cytosol)
   Genes: paaA and paaB and paaD and paaC and paaE

249. glycerol:NADP+ oxidoreductase, EC 1.1.1.372, 1.1.1.72
   glycerol + NADP(+) <-> H(+) + D-glyceraldehyde + NADPH  (cytosol)
   Genes: yahK

250. D-glyceraldehyde:NAD+ oxidoreductase
   H2O + D-glyceraldehyde + NAD(+) -> 2 H(+) + (R)-glycerate + NADH  (cytosol)
   Genes: gabD

251. ATP:(R)-glycerate 2-phosphotransferase, EC 2.7.1.165
   (R)-glycerate + ATP -> H(+) + ADP + (2R)-2-phosphoglycerate  (cytosol)
   Genes: glxK or garK

252. D-phosphoglycerate 2,3-phosphomutase, EC 5.4.2.11, 5.4.2.12
   (2R)-2-phosphoglycerate <-> (2R)-3-phosphoglycerate  (cytosol)
   Genes: gpmI

253. ATP:3-phospho-D-glycerate 1-phosphotransferase, EC 2.7.2.3
   ATP + (2R)-3-phosphoglycerate <-> ADP + (2R)-3-phospho-glyceroyl phosphate  (cytosol)
   Genes: pgk

254. D-glyceraldehyde-3-phosphate:NAD+ oxidoreductase (phosphorylating), EC 1.2.1.59, 1.2.1.12
   phosphate + NAD(+) + D-glyceraldehyde 3-phosphate <-> H(+) + (2R)-3-phospho-glyceroyl phosphate + NADH  (cytosol)
   Genes: gapA or gapA or gapA

255. 2-phospho-D-glycerate hydro-lyase (phosphoenolpyruvate-forming), EC 4.2.1.11
   (2R)-2-phosphoglycerate <-> H2O + phosphoenolpyruvate  (cytosol)
   Genes: eno

256. phosphoenolpyruvate:3-phosphoshikimate 5-O-(1-carboxyvinyl)-transferase, EC 2.5.1.19
   3-phosphoshikimate + phosphoenolpyruvate <-> phosphate + 5-O-(1-carboxyvinyl)-3-phosphoshikimate  (cytosol)
   Genes: aroA

257. 5-O-(1-carboxyvinyl)-3-phosphoshikimate phosphate-lyase (chorismate-forming), EC 4.2.3.5
   5-O-(1-carboxyvinyl)-3-phosphoshikimate -> chorismate + phosphate  (cytosol)
   Genes: aroC

258. chorismate pyruvatemutase, EC 5.4.99.5
   chorismate -> prephenate  (cytosol)
   Genes: tyrA or pheA

259. prephenate:NAD+ oxidoreductase(decarboxylating), EC 1.3.1.12
   prephenate + NAD(+) -> CO2 + 3-(4-hydroxyphenyl)pyruvate + NADH  (cytosol)
   Genes: tyrA

260. 4-hydroxyphenylpyruvate:oxygen oxidoreductase (hydroxylating,decarboxylating), EC 1.13.11.27
   O2 + 3-(4-hydroxyphenyl)pyruvate -> homogentisate + CO2  (cytosol)
   Genes: hppD

261. homogentisate:oxygen 1,2-oxidoreductase (decyclizing), EC 1.13.11.5
   O2 + homogentisate -> H(+) + 4-maleylacetoacetate  (cytosol)
   Genes: hgmA

262. 4-maleylacetoacetate cis-trans-isomerase, EC 5.2.1.2
   4-maleylacetoacetate -> 4-fumarylacetoacetate  (cytosol)
   Genes: sspA

263. 4-fumarylacetoacetate fumarylhydrolase, EC 3.7.1.2
   H2O + 4-fumarylacetoacetate -> acetoacetate + H(+) + fumarate  (cytosol)
   Genes: amnF

264. acetoacetate:CoA ligase (AMP-forming), EC 6.2.1.16
   acetoacetate + ATP + CoA -> diphosphate + AMP + acetoacetyl-CoA  (cytosol)
   Genes: acs

265. acetyl-CoA:acetyl-CoA C-acetyltransferase, EC 2.3.1.9
   2 acetyl-CoA <-> acetoacetyl-CoA + CoA  (cytosol)
   Genes: atoB and paaJ

266. chorismate hydroxymutase, EC 5.4.4.2
   chorismate <-> isochorismate  (cytosol)
   Genes: entC or menF

267. chorismate pyruvate-lyase (amino-accepting anthranilate-forming), EC 4.1.3.27
   chorismate + L-glutamine -> pyruvate + H(+) + anthranilate + L-glutamate  (cytosol)
   Genes: trpE and trpGD

268. pyruvate:2-oxobutanoate acetaldehydetransferase (decarboxylating), EC 2.2.1.6
   2 pyruvate + H(+) -> CO2 + (2S)-2-acetolactate  (cytosol)
   Genes: (ilvM and ilvI) or (ilvM and ilvG) or (ilvG and ilvH) or (ilvH and ilvI)

269. (S)-2-acetolactate methylmutase
   (2S)-2-acetolactate <-> 3-hydroxy-3-methyl-2-oxobutanoate  (cytosol)
   Genes: ilvC

270. (R)-2,3-dihydroxy-3-methylbutanoate:NADP+ oxidoreductase (isomerizing)
   (2R)-2,3-dihydroxy-3-methylbutanoate + NADP(+) <-> 3-hydroxy-3-methyl-2-oxobutanoate + H(+) + NADPH  (cytosol)
   Genes: ilvC

271. 2,3-dihydroxy-3-methylbutanoate:NADP+ oxidoreductase (isomerizing), EC 1.1.1.86, 1.1.1.383
   (2R)-2,3-dihydroxy-3-methylbutanoate + NADP(+) <-> H(+) + NADPH + (2S)-2-acetolactate  (cytosol)
   Genes: ilvC

272. (R)-citramalate synthase
   pyruvate + H2O + acetyl-CoA -> H(+) + (3R)-citramalate + CoA  (cytosol)

273. (R)-2-methylmalate hydro-lyase (2-methylmaleate-forming), EC 4.2.1.35
   (3R)-citramalate -> H2O + 2-methylmaleate  (cytosol)
   Genes: leuC and leuD

274. 2-methylmaleate hydratase, EC 4.2.1.35
   H2O + 2-methylmaleate -> (2R,3S)-3-methylmalate  (cytosol)
   Genes: leuC and leuD

275. (2R,3S)-3-methylmalate:NAD+ oxidoreductase, EC 1.1.1.n5
   NAD(+) + (2R,3S)-3-methylmalate -> CO2 + 2-oxobutanoate + NADH  (cytosol)
   Genes: leuB

276. pyruvate:2-oxobutanoate acetaldehydetransferase (decarboxylating), EC 2.2.1.6
   pyruvate + H(+) + 2-oxobutanoate -> CO2 + (S)-2-ethyl-2-hydroxy-3-oxobutanoate  (cytosol)
   Genes: (ilvH and ilvI) or (ilvG and ilvH) or (ilvM and ilvG) or (ilvM and ilvI)

277. (R)-2,3-dihydroxy-3-methylpentanoate:NADP+ oxidoreductase (isomerizing), EC 1.1.1.86
   H(+) + (S)-2-ethyl-2-hydroxy-3-oxobutanoate + NADPH -> (2R,3R)-2,3-dihydroxy-3-methylpentanoate + NADP(+)  (cytosol)
   Genes: ilvC

278. (R)-2,3-dihydroxy-3-methylpentanoate hydro-lyase, EC 4.2.1.9
   (2R,3R)-2,3-dihydroxy-3-methylpentanoate -> H2O + (S)-3-methyl-2-oxopentanoate  (cytosol)
   Genes: ilvD

279. 1-deoxy-D-xylulose-5-phosphate isomeroreductase, EC 1.1.1.267
   2-C-methyl-D-erythritol 4-phosphate + NADP(+) <-> H(+) + NADPH + 1-deoxy-D-xylulose 5-phosphate  (cytosol)
   Genes: dxr

280. pyridoxine 5'-phosphate synthase, EC 2.6.99.2
   3-amino-2-oxopropyl phosphate + 1-deoxy-D-xylulose 5-phosphate -> 2 H2O + H(+) + phosphate + pyridoxine 5'-phosphate  (cytosol)
   Genes: pdxJ

281. pyridoxine 5'-phosphate:oxygen oxidoreductase, EC 1.4.3.5
   O2 + pyridoxine 5'-phosphate -> H2O2 + pyridoxal 5'-phosphate  (cytosol)
   Genes: pdxH

282. pyridoxal phosphatase, EC 3.1.3.74
   H2O + pyridoxal 5'-phosphate -> pyridoxal + phosphate  (cytosol)

283. ATP:pyridoxal 5'-phosphotransferase, EC 2.7.1.35
   pyridoxal + ATP -> H(+) + ADP + pyridoxal 5'-phosphate  (cytosol)
   Genes: pdxY or pdxY

284. (3R)-3-hydroxybutanoyl-[acyl-carrier protein]:NADP+ oxidoreductase
   H(+) + NADPH + O-(S-3-oxobutanoylpantetheine-4'-phosphoryl)-L-serine residue <-> NADP(+) + O-(S-3R-hydroxybutanoylpantetheine-4'-phosphoryl)-L-serine residue  (cytosol)
   Genes: fabG or fabG or fabG or fabG or ygfF

285. (S)-malate:NADP+ oxidoreductase(oxaloacetate-decarboxylating), EC 1.1.1.40
   (S)-malate + NADP(+) -> pyruvate + CO2 + NADPH  (cytosol)
   Genes: maeB

286. 1-deoxy-D-xylulose-5-phosphate pyruvate-lyase (carboxylating), EC 2.2.1.7
   pyruvate + H(+) + D-glyceraldehyde 3-phosphate -> CO2 + 1-deoxy-D-xylulose 5-phosphate  (cytosol)
   Genes: dxs

287. pyruvate:NAD+ 2-oxidoreductase (CoA-acetylating), EC 1.2.1.104
   pyruvate + CoA + NAD(+) -> CO2 + acetyl-CoA + NADH  (cytosol)
   Genes: (dxs and dxs and sucB) or (aceE and lpdA and aceF)

288. acetyl-CoA:glyoxylate C-acetyltransferase (thioester-hydrolysing, carboxymethyl-forming), EC 2.3.3.9
   H2O + glyoxylate + acetyl-CoA -> H(+) + (S)-malate + CoA  (cytosol)
   Genes: aceB

289. (S)-malate:NAD+ oxidoreductase (decarboxylating), EC 1.1.1.38, 1.1.1.39
   (S)-malate + NAD(+) -> pyruvate + CO2 + NADH  (cytosol)
   Genes: maeA

290. ATP:pyruvate,water phosphotransferase, EC 2.7.9.2
   pyruvate + H2O + ATP -> 2 H(+) + phosphate + AMP + phosphoenolpyruvate  (cytosol)
   Genes: ppsA or ppsA

291. phosphoenolpyruvate:D-arabinose-5-phosphate C-(1-carboxyvinyl)transferase (phosphate-hydrolysing, 2-carboxy-2-oxoethyl-forming), EC 2.5.1.55
   H2O + D-arabinose 5-phosphate + phosphoenolpyruvate -> phosphate + 3-deoxy-alpha-D-manno-2-octulosonate-8-phosphate  (cytosol)
   Genes: kdsA

292. 3-deoxy-manno-octulosonate-8-phosphatase, EC 3.1.3.45
   H2O + 3-deoxy-alpha-D-manno-2-octulosonate-8-phosphate -> phosphate + 3-deoxy-alpha-D-manno-oct-2-ulosonate  (cytosol)

293. CTP:3-deoxy-D-manno-octulosonate cytidylyltransferase, EC 2.7.7.38
   CTP + 3-deoxy-alpha-D-manno-oct-2-ulosonate -> diphosphate + CMP-3-deoxy-beta-D-manno-octulosonate  (cytosol)
   Genes: kdsB

294. CMP-3-deoxy-D-manno-oct-2-ulosonate:(KDO)-lipid IVA 3-deoxy-D-manno-oct-2-ulosonate transferase, EC 2.4.99.13
   alpha-Kdo-(2->6)-lipid IVA (E. coli) + CMP-3-deoxy-beta-D-manno-octulosonate -> H(+) + alpha-Kdo-(2->4)-alpha-Kdo-(2->6)-lipid IVA (E. coli) + CMP  (cytosol)
   Genes: waaA

295. dodecanoyl-[acyl-carrier protein]:KDO2-lipid-IVA O-dodecanoyltransferase, EC 2.3.1.241
   alpha-Kdo-(2->4)-alpha-Kdo-(2->6)-lipid IVA (E. coli) + dodecanoyl-pantetheine-4-phosphoryl-serine residue -> alpha-Kdo-(2->4)-alpha-Kdo-(2->6)-(dodecanoyl)-lipid IVA (E. coli) + O-(pantetheine-4'-phosphoryl)-L-serine residue  (cytosol)
   Genes: lpxL or lpxL

296. tetradecanoyl-[acyl-carrier protein]:dodecanoyl-KDO2-lipid IV(A) O-tetradecanoyltransferase, EC 2.3.1.243
   alpha-Kdo-(2->4)-alpha-Kdo-(2->6)-(dodecanoyl)-lipid IVA (E. coli) + O-(S-tetradecanoylpantetheine-4'-phosphoryl)-L-serine residue -> alpha-Kdo-(2->4)-alpha-Kdo-(2->6)-lipid A (E. coli) + O-(pantetheine-4'-phosphoryl)-L-serine residue  (cytosol)
   Genes: lpxM

297. malonyl-CoA:[acyl-carrier-protein] S-malonyltransferase, EC 2.3.1.39
   malonyl-CoA + O-(pantetheine-4'-phosphoryl)-L-serine residue <-> CoA + O-(S-malonylpantetheine-4'-phosphoryl)-L-serine residue  (cytosol)
   Genes: fabD or fabD

298. octanoyl-[acyl-carrier protein]:malonyl-[acyl-carrier-protein] C-acyltransferase (decarboxylating)
   H(+) + O-(S-malonylpantetheine-4'-phosphoryl)-L-serine residue + O-(S-octanoylpantetheine-4'-phosphoryl)-L-serine residue -> CO2 + O-(pantetheine-4'-phosphoryl)-L-serine residue + O-(S-3-oxodecanoylpantetheine-4'-phosphoryl)-L-serine residue  (cytosol)
   Genes: fabF or fabB

299. fatty acid synthase
   H2O + O-(S-octadecanoylpantetheine-4'-phosphoryl)-L-serine residue <-> H(+) + octadecanoate + O-(pantetheine-4'-phosphoryl)-L-serine residue  (cytosol)

300. octanoyl-[acyl-carrier protein] hydrolase
   H2O + O-(S-octanoylpantetheine-4'-phosphoryl)-L-serine residue <-> H(+) + octanoate + O-(pantetheine-4'-phosphoryl)-L-serine residue  (cytosol)

301. acyl carrier phosphodiesterase
   H2O + O-(S-decanoylpantetheine-4'-phosphoryl)-L-serine residue <-> H(+) + decanoate + O-(pantetheine-4'-phosphoryl)-L-serine residue  (cytosol)

302. acyl-[acyl-carrier-protein]:malonyl-[acyl-carrier-protein] C-acyltransferase (decarboxylating)
   H(+) + O-(S-acetylpantetheine-4'-phosphoryl)-L-serine residue + O-(S-malonylpantetheine-4'-phosphoryl)-L-serine residue <-> CO2 + O-(pantetheine-4'-phosphoryl)-L-serine residue + O-(S-3-oxobutanoylpantetheine-4'-phosphoryl)-L-serine residue  (cytosol)
   Genes: fabF or fabB

303. (3R)-3-hydroxydecanoyl-[acyl-carrier-protein]:NADP+ oxidoreductase
   H(+) + NADPH + O-(S-3-oxodecanoylpantetheine-4'-phosphoryl)-L-serine residue <-> NADP(+) + O-(S-3R-hydroxydecanoylpantetheine-4'-phosphoryl)-L-serine residue  (cytosol)
   Genes: fabG or fabG or fabG or fabG or ygfF

304. octadecanoyl-[acp]:NAD+ trans-2-oxidoreductase
   H(+) + NADPH + O-(S-2E-octadecenoylpantetheine-4'-phosphoryl)-L-serine residue <-> NADP(+) + O-(S-octadecanoylpantetheine-4'-phosphoryl)-L-serine residue  (cytosol)
   Genes: fabV and fabV

305. hexanoyl-[acp]:NAD+ trans-2-oxidoreductase
   H(+) + NADPH + O-(S-2E-hexenoylpantetheine-4'-phosphoryl)-L-serine residue <-> NADP(+) + O-(S-hexanoylpantetheine-4'-phosphoryl)-L-serine residue  (cytosol)
   Genes: fabV and fabV

306. (S)-1-pyrroline-5-carboxylate:NADP+ oxidoreductase, EC 1.2.1.88
   2 H2O + (S)-1-pyrroline-5-carboxylate + NADP(+) -> H(+) + L-glutamate + NADPH  (cytosol)
   Genes: putA or putA

307. 2-aminobutanoate:2-oxoglutarate aminotransferase
   2-oxoglutarate + (2S)-2-aminobutanoate <-> 2-oxobutanoate + L-glutamate  (cytosol)
   Genes: ilvE

308. 2-hydroxybutyrate:NAD+ oxidoreductase
   NAD(+) + (2S)-hydroxybutanoate <-> H(+) + 2-oxobutanoate + NADH  (cytosol)
   Genes: mdh

309. glutamate putrescine ligase, EC 6.3.1.11
   L-glutamate + ATP + putrescine -> H(+) + phosphate + ADP + gamma-L-glutamylputrescine  (cytosol)
   Genes: puuA

310. gamma-glutamylputrescine oxidase
   H2O + O2 + gamma-L-glutamylputrescine -> H2O2 + NH4(+) + 4-(gamma-L-glutamylamino)butanal  (cytosol)
   Genes: puuB or puuB

311. L-arginine iminohydrolase, EC 3.5.3.6
   H2O + L-arginine <-> NH4(+) + L-citrulline  (cytosol)
   Genes: arcA

312. carbamoyl-phosphate:L-ornithine carbamoyltransferase, EC 2.1.3.3
   L-ornithine + carbamoyl phosphate <-> H(+) + phosphate + L-citrulline  (cytosol)
   Genes: argI

313. 4-(gamma-L-glutamylamino)butanal:NADP+ oxidoreductase, EC 1.2.1.99
   H2O + NADP(+) + 4-(gamma-L-glutamylamino)butanal -> 2 H(+) + NADPH + 4-(gamma-L-glutamylamino)butanoate  (cytosol)
   Genes: puuC or puuC

314. 5-amino-2-oxopentanoate:2-oxoglutarate aminotransferase, EC 2.6.1.9
   2-oxoglutarate + L-histidinol phosphate <-> L-glutamate + 3-(imidazol-4-yl)-2-oxopropyl phosphate  (cytosol)
   Genes: hisC or hisC

315. glutamate racemase, EC 5.1.1.3
   L-glutamate -> D-glutamate  (cytosol)
   Genes: murI

316. L-aspartate-4-semialdehyde:NADP+ oxidoreductase (phosphorylating), EC 1.2.1.11
   phosphate + L-aspartate 4-semialdehyde + NADP(+) <-> H(+) + 4-phospho-L-aspartate + NADPH  (cytosol)
   Genes: asd or usg

317. 3-oxo-5,6-dehydrosuberyl-CoA semialdehyde:NADP+ oxidoreductase, EC 1.2.1.91
   H2O + NADP(+) + 3-oxo-5,6-dehydrosuberyl-CoA semialdehyde -> 2 H(+) + NADPH + 3-oxo-5,6-didehydrosuberyl-CoA  (cytosol)
   Genes: paaZ

318. 2,3-didehydroadipoyl-CoA:acetyl-CoA C-didehydroadipoyltransferase (double bond migration), EC 2.3.1.223
   CoA + 3-oxo-5,6-didehydrosuberyl-CoA -> acetyl-CoA + 2,3-didehydroadipoyl-CoA  (cytosol)
   Genes: paaJ

319. octanoyl-CoA:acetyl-CoA C-acyltransferase
   acetyl-CoA + octanoyl-CoA <-> CoA + 3-oxodecanoyl-CoA  (cytosol)
   Genes: paaJ

320. (2S,3S)-3-hydroxy-2-methylbutanoyl-CoA:NAD+ oxidoreductase
   NAD(+) + (3S)-hydroxydecanoyl-CoA <-> H(+) + NADH + 3-oxodecanoyl-CoA  (cytosol)
   Genes: fadJ and fadB

321. acetyl-CoA:L-phenylalanine N-acetyltransferase, EC 2.3.1.53
   acetyl-CoA + L-phenylalanine <-> H(+) + CoA + N-acetyl-L-phenylalanine  (cytosol)
   Genes: aaaT

322. acetyl-CoA:L-serine O-acetyltransferase, EC 2.3.1.30
   L-serine + acetyl-CoA -> CoA + O-acetyl-L-serine  (cytosol)
   Genes: cysE

323. acetyl-CoA:L-homoserine O-acetyltransferase, EC 2.3.1.31
   acetyl-CoA + L-homoserine <-> CoA + O-acetyl-L-homoserine  (cytosol)
   Genes: metAS

324. O-acetyl-L-homoserine succinate-lyase (adding cysteine)
   L-cysteine + O-acetyl-L-homoserine -> H(+) + acetate + L,L-cystathionine  (cytosol)
   Genes: metB

325. L-cystathionine L-homocysteine-lyase (deaminating pyruvate-forming)
   H2O + L,L-cystathionine -> pyruvate + NH4(+) + L-homocysteine  (cytosol)
   Genes: malY or metC

326. 4-hydroxy-4-methyl-2-oxoglutarate pyruvate-lyase (pyruvate-forming), EC 4.1.3.17
   2 pyruvate -> 4-hydroxy-4-methyl-2-oxoglutarate  (cytosol)
   Genes: rraA

327. (R)-lactate:NAD+ oxidoreductase, EC 1.1.1.28
   pyruvate + H(+) + NADH -> (R)-lactate + NAD(+)  (cytosol)
   Genes: ldhA

328. (R)-lactate:NAD+ oxidoreductase, EC 1.1.5.12
   a quinone + (R)-lactate -> pyruvate + a quinol  (cytosol)
   Genes: dld

329. 4-hydroxy-2-oxoglutarate glyoxylate-lyase (pyruvate-forming)
   4-hydroxy-2-oxoglutarate <-> pyruvate + glyoxylate  (cytosol)
   Genes: eda or eda

330. L-alanine:glyoxylate aminotransferase, EC 2.6.1.44
   glyoxylate + L-alanine -> pyruvate + glycine  (cytosol)
   Genes: iscS

331. glycolate:NAD+ oxidoreductase, EC 1.1.1.26
   glycolate + NAD(+) <-> H(+) + glyoxylate + NADH  (cytosol)
   Genes: ghrB

332. trimethylamine:cytochrome c oxidoreductase, EC 1.7.2.3
   H2O + NAD(+) + trimethylamine <-> 2 H(+) + trimethylamine N-oxide + NADH  (cytosol)
   Genes: torZ or torA

333. trimethylamine-oxide aldolase, EC 4.1.2.32
   H(+) + trimethylamine N-oxide -> formaldehyde + dimethylamine  (cytosol)

334. dimethylamine,NADPH:oxygen oxidoreductase (formaldehyde-forming), EC 1.14.13.238
   H(+) + O2 + NADPH + dimethylamine <-> H2O + formaldehyde + NADP(+) + methylamine  (cytosol)

335. (R)-mevalonate:NADP+ oxidoreductase (CoA acylating), EC 1.1.1.34
   (R)-mevalonate + CoA + 2 NADP(+) <-> 2 H(+) + (3S)-3-hydroxy-3-methylglutaryl-CoA + 2 NADPH  (cytosol)
   Genes: hmgA

336. (S)-3-hydroxy-3-methylglutaryl-CoA acetoacetate-lyase (acetyl-CoA-forming), EC 4.1.3.4
   (3S)-3-hydroxy-3-methylglutaryl-CoA -> acetoacetate + acetyl-CoA  (cytosol)
   Genes: leuA or leuA

337. acetyl-CoA:putrescine N-acetyltransferase
   putrescine + acetyl-CoA -> H(+) + CoA + N-acetylputrescine  (cytosol)
   Genes: speG

338. acetyl-CoA:malonyl-[acyl-carrier protein] C-acetyltransferase (decarboxylating), EC 2.3.1.180
   H(+) + acetyl-CoA + O-(S-malonylpantetheine-4'-phosphoryl)-L-serine residue -> CO2 + CoA + O-(S-3-oxobutanoylpantetheine-4'-phosphoryl)-L-serine residue  (cytosol)
   Genes: fabH or fabH

339. acetyl-CoA:propanoate CoA-transferase, EC 2.8.3.1
   propanoate + acetyl-CoA -> acetate + propanoyl-CoA  (cytosol)
   Genes: ydiF

340. propanoyl-CoA:oxaloacetate C-propanoyltransferase (thioester-hydrolysing, 1-carboxyethyl-forming), EC 2.3.3.5
   H2O + oxaloacetate + propanoyl-CoA -> H(+) + CoA + (2S,3S)-2-methylcitrate  (cytosol)
   Genes: prpC

341. (2S,3S)-2-hydroxybutane-1,2,3-tricarboxylate hydro-lyase (2-methyl-trans-aconitate forming), EC 4.2.1.117
   (2S,3S)-2-methylcitrate -> H2O + 2-methyl-trans-aconitate  (cytosol)
   Genes: acnA

342. aconitate isomerase
   2-methyl-trans-aconitate -> 2-methyl-cis-aconitate  (cytosol)
   Genes: ybhH

343. (2S,3R)-3-hydroxybutane-1,2,3-tricarboxylate hydro-lyase, EC 4.2.1.99
   (2S,3R)-3-hydroxybutane-1,2,3-tricarboxylate <-> H2O + 2-methyl-cis-aconitate  (cytosol)
   Genes: acnB

344. decanoyl-CoA:acetyl-CoA C-acyltransferase
   acetyl-CoA + decanoyl-CoA <-> CoA + 3-oxododecanoyl-CoA  (cytosol)
   Genes: paaJ

345. (S)-3-hydroxydodecanoyl-CoA:NAD+ oxidoreductase
   NAD(+) + (3S)-3-hydroxydodecanoyl-CoA <-> H(+) + NADH + 3-oxododecanoyl-CoA  (cytosol)
   Genes: fadJ and fadB

346. acetyl-CoA:D-glucosamine-1-phosphate N-acetyltransferase, EC 2.3.1.157
   acetyl-CoA + alpha-D-glucosamine 1-phosphate -> H(+) + CoA + N-acetyl-alpha-D-glucosamine 1-phosphate  (cytosol)
   Genes: glmU

347. UTP:N-acetyl-alpha-D-glucosamine-1-phosphate uridylyltransferase, EC 2.7.7.23
   H(+) + UTP + N-acetyl-alpha-D-glucosamine 1-phosphate -> diphosphate + UDP-N-acetyl-alpha-D-glucosamine  (cytosol)
   Genes: glmU

348. UDP-N-acetyl-D-glucosamine:undecaprenyl-diphospho-N-acetylmuramoyl-L-alanyl-gamma-D-glutamyl-meso-2,6-diaminopimeloyl-D-alanyl-D-alanine 4-beta-N-acetylglucosaminlytransferase, EC 2.4.1.227
   UDP-N-acetyl-alpha-D-glucosamine + di-trans,octa-cis-undecaprenyl diphospho-N-acetyl-alpha-D-muramoyl-L-alanyl-D-glutamyl-meso-2,6-diaminopimeloyl-D-alanyl-D-alanine <-> H(+) + UDP + di-trans,octa-cis-undecaprenyl diphospho-[N-acetyl-alpha-D-glucosaminyl-(1->4)]-N-acetyl-alpha-D-muramoyl-L-alanyl-D-glutamyl-meso-2,6-diaminopimeloyl-D-alanyl-D-alanine  (cytosol)
   Genes: murG

349. UDP-N-acetyl-D-glucosamine:NAD+ 6-oxidoreductase, EC 1.1.1.136
   H2O + 2 NAD(+) + UDP-N-acetyl-alpha-D-glucosamine -> 3 H(+) + 2 NADH + UDP-2-acetamido-2-deoxy-alpha-D-glucuronate  (cytosol)
   Genes: wecC

350. UDP-N-acetyl-D-glucosamine 4-epimerase, EC 5.1.3.7
   UDP-N-acetyl-alpha-D-glucosamine <-> UDP-N-acetyl-alpha-D-galactosamine  (cytosol)
   Genes: galE

351. (R)-3-hydroxytetradecanoly-[acyl-carrier-protein]:UDP-N-acetyl-glucosamine 3-O-(3-hydroxytetradecanoyl)transferase, EC 2.3.1.129
   UDP-N-acetyl-alpha-D-glucosamine + O-(S-3R-hydroxytetradecanoylpantetheine-4'-phosphoryl)-L-serine residue -> UDP-3-O-[(3R)-3-hydroxytetradecanoyl]-N-acetyl-alpha-D-glucosamine + O-(pantetheine-4'-phosphoryl)-L-serine residue  (cytosol)
   Genes: lpxA

352. UDP-3-O-[(3R)-3-hydroxymyristoyl]-N-acetylglucosamine amidohydrolase, EC 3.5.1.108
   H2O + UDP-3-O-[(3R)-3-hydroxytetradecanoyl]-N-acetyl-alpha-D-glucosamine -> acetate + UDP-3-O-[(3R)-3-hydroxytetradecanoyl]-alpha-D-glucosamine  (cytosol)
   Genes: lpxC

353. (3R)-3-hydroxymyristoyl-[acyl-carrier protein]:UDP-3-O-[(3R)-3-hydroxymyristoyl]-alpha-D-glucosamine N-acetyltransferase, EC 2.3.1.191
   UDP-3-O-[(3R)-3-hydroxytetradecanoyl]-alpha-D-glucosamine + O-(S-3R-hydroxytetradecanoylpantetheine-4'-phosphoryl)-L-serine residue -> H(+) + O-(pantetheine-4'-phosphoryl)-L-serine residue + UDP-2-N,3-O-bis[(3R)-3-hydroxytetradecanoyl]-alpha-D-glucosamine  (cytosol)
   Genes: lpxD

354. UDP-2,3-bis[(3R)-3-hydroxymyristoyl]-alpha-D-glucosamine 2,3-bis[(3R)-3-hydroxymyristoyl]-beta-D-glucosaminyl 1-phosphate phosphohydrolase, EC 3.6.1.54
   H2O + UDP-2-N,3-O-bis[(3R)-3-hydroxytetradecanoyl]-alpha-D-glucosamine -> 2 H(+) + UMP + 2-N,3-O-bis[(3R)-3-hydroxytetradecanoyl]-alpha-D-glucosaminyl 1-phosphate  (cytosol)
   Genes: lpxH

355. UDP-2,3-bis(3-hydroxytetradecanoyl)glucosamine:2,3-bis-(3-hydroxytetradecanoyl)-alpha-D-glucosaminyl-1-phosphate 2,3-bis(3-hydroxytetradecanoyl)-glucosaminyltransferase, EC 2.4.1.182
   2-N,3-O-bis[(3R)-3-hydroxytetradecanoyl]-alpha-D-glucosaminyl 1-phosphate + UDP-2-N,3-O-bis[(3R)-3-hydroxytetradecanoyl]-alpha-D-glucosamine -> H(+) + UDP + lipid A disaccharide (E. coli)  (cytosol)
   Genes: lpxB

356. UDP-2,3-bis(3-hydroxytetradecanoyl)glucosamine:2,3-bis-(3-hydroxytetradecanoyl)-alpha-D-glucosaminyl-1-phosphate 2,3-bis(3-hydroxytetradecanoyl)-glucosaminyltransferase, EC 2.7.1.130
   ATP + lipid A disaccharide (E. coli) -> H(+) + ADP + lipid IVA (E. coli)  (cytosol)
   Genes: lpxK

357. CMP-3-deoxy-D-manno-oct-2-ulosonate:lipid IVA 3-deoxy-D-manno-oct-2-ulosonate transferase, EC 2.4.99.12
   lipid IVA (E. coli) + CMP-3-deoxy-beta-D-manno-octulosonate -> H(+) + alpha-Kdo-(2->6)-lipid IVA (E. coli) + CMP  (cytosol)
   Genes: waaA

358. phosphoenolpyruvate:UDP-N-acetyl-D-glucosamine 1-carboxyvinyl-transferase, EC 2.5.1.7
   UDP-N-acetyl-alpha-D-glucosamine + phosphoenolpyruvate -> phosphate + UDP-N-acetyl-3-O-(1-carboxyvinyl)-alpha-D-glucosamine  (cytosol)
   Genes: murA

359. UDP-N-acetylmuramate:NADP+ oxidoreductase, EC 1.3.1.98
   H(+) + NADPH + UDP-N-acetyl-3-O-(1-carboxyvinyl)-alpha-D-glucosamine -> NADP(+) + UDP-N-acetyl-alpha-D-muramate  (cytosol)
   Genes: murB

360. fatty acid synthase
   H(+) + NADPH + O-(S-3-oxooctadecanoylpantetheine-4'-phosphoryl)-L-serine residue <-> NADP(+) + O-(S-3R-hydroxyoctadecanoylpantetheine-4'-phosphoryl)-L-serine residue  (cytosol)
   Genes: fabG or fabG or fabG or fabG or ygfF

361. 6-phospho-D-gluconate:NADP+ 2-oxidoreductase (decarboxylating), EC 1.1.1.351, 1.1.1.44
   NADP(+) + 6-phospho-D-gluconate -> CO2 + NADPH + D-ribulose 5-phosphate  (cytosol)
   Genes: gnd or gnd

362. ATP:D-ribulose 5-phosphotransferase, EC 2.7.1.16, 2.7.1.47
   D-ribulose + ATP <-> H(+) + ADP + D-ribulose 5-phosphate  (cytosol)
   Genes: araB

363. D-ribose-5-phosphate aldose-ketose-isomerase, EC 5.3.1.6
   aldehydo-D-ribose 5-phosphate <-> D-ribulose 5-phosphate  (cytosol)
   Genes: rpiA

364. D-ribulose-5-phosphate 3-epimerase, EC 5.1.3.1
   D-ribulose 5-phosphate <-> D-xylulose 5-phosphate  (cytosol)
   Genes: rpe

365. L-ribulose-5-phosphate 4-epimerase, EC 5.1.3.4
   L-ribulose 5-phosphate <-> D-xylulose 5-phosphate  (cytosol)
   Genes: ulaF

366. sedoheptulose-7-phosphate:D-glyceraldehyde-3-phosphate glycolaldehydetransferase, EC 2.2.1.1
   D-erythrose 4-phosphate + D-xylulose 5-phosphate <-> beta-D-fructose 6-phosphate + D-glyceraldehyde 3-phosphate  (cytosol)
   Genes: tktA or tktA

367. ATP:D-fructose-6-phosphate 1-phosphotransferase, EC 2.7.1.11
   ATP + beta-D-fructose 6-phosphate -> H(+) + beta-D-fructose 1,6-bisphosphate + ADP  (cytosol)
   Genes: pfkA

368. beta-D-fructose-1,6-bisphosphate D-glyceraldehyde-3-phosphate-lyase (glycerone-phosphate-forming), EC 4.1.2.13
   beta-D-fructose 1,6-bisphosphate <-> dihydroxyacetone phosphate + D-glyceraldehyde 3-phosphate  (cytosol)
   Genes: fbaA

369. sn-glycerol-3-phosphate:NAD+ 2-oxidoreductase, EC 1.1.1.8, 1.1.1.94
   H(+) + dihydroxyacetone phosphate + NADH -> NAD(+) + sn-glycerol 3-phosphate  (cytosol)
   Genes: gpsA

370. 4-phospho-D-erythronate:NAD+ 2-oxidoreductase, EC 1.1.1.290
   NAD(+) + 4-phospho-D-erythronate -> H(+) + NADH + (R)-3-hydroxy-2-oxo-4-phosphooxybutanoate  (cytosol)
   Genes: pdxB

371. (S)-3-hydroxyhexadecanoyl-CoA:NAD+ oxidoreductase
   NAD(+) + (3S)-hydroxyhexadecanoyl-CoA <-> H(+) + 3-oxohexadecanoyl-CoA + NADH  (cytosol)
   Genes: fadJ and fadB

372. myristoyl-CoA:acetylCoA C-myristoyltransferase, EC 2.3.1.155
   CoA + 3-oxohexadecanoyl-CoA -> acetyl-CoA + tetradecanoyl-CoA  (cytosol)
   Genes: paaJ

373. acetaldehyde:NAD+ oxidoreductase (CoA-acetylating), EC 1.2.1.10
   acetaldehyde + CoA + NAD(+) <-> H(+) + acetyl-CoA + NADH  (cytosol)
   Genes: adhE or mhpF or adhE

374. acetyl-CoA:carbon-dioxide ligase (ADP-forming), EC 6.4.1.2
   hydrogencarbonate + ATP + acetyl-CoA -> H(+) + phosphate + ADP + malonyl-CoA  (cytosol)
   Genes: accC or accD or accA

375. lauroyl-CoA:acetyl-CoA C-acyltransferase
   acetyl-CoA + dodecanoyl-CoA <-> CoA + 3-oxotetradecanoyl-CoA  (cytosol)
   Genes: paaJ

376. (S)-3-hydroxytetradecanoyl-CoA:NAD+ oxidoreductase
   NAD(+) + (3S)-hydroxytetradecanoyl-CoA <-> H(+) + NADH + 3-oxotetradecanoyl-CoA  (cytosol)
   Genes: fadJ and fadB

377. tetradecanoyl-CoA:electron-transfer flavoprotein 2,3-oxidoreductase
   H(+) + tetradecanoyl-CoA + FAD <-> FADH2 + (2E)-tetradecenoyl-CoA  (cytosol)
   Genes: fadE

378. (S)-3-hydroxytetradecanoyl-CoA hydro-lyase
   (3S)-hydroxytetradecanoyl-CoA <-> H2O + (2E)-tetradecenoyl-CoA  (cytosol)
   Genes: paaF

379. S-(hydroxymethyl)glutathione dehydrogenase, EC 1.1.1.284
   NAD(+) + S-(hydroxymethyl)glutathione -> H(+) + S-formylglutathione + NADH  (cytosol)
   Genes: frmA or frmA

380. S-formylglutathione hydrolase, EC 3.1.2.12
   H2O + S-formylglutathione -> H(+) + formate + glutathione  (cytosol)
   Genes: yeiG

381. GTP:formate 2'-oxidoreductase
   H(+) + formate + GTP -> H2O + CO2 + dGTP  (cytosol)
   Genes: nrdD

382. dGTP triphosphohydrolase, EC 3.1.5.1
   H2O + dGTP -> H(+) + 2'-deoxyguanosine + triphosphate  (cytosol)
   Genes: dgt

383. deoxyguanosine:orthophosphate ribosyltransferase, EC 2.4.2.1
   2'-deoxyguanosine + phosphate <-> guanine + 2-deoxy-alpha-D-ribose 1-phosphate  (cytosol)
   Genes: deoD or deoD